AGORA2 Streptococcus oralis SK1074: Thiamine metabolism
Organism: Streptococcus oralis SK1074
10 reactions and 17 genes.

1. tRNA uracil 4-sulfurtransferase
   Adenylyl-[ThiS protein] + S-sulfanylcysteine-[IscS protein] + NADPH <=> AMP + HS-[IscS protein] + NADP+ + Thiocarboxy-[ThiS protein]  (cytosol)
   Genes: 1095738.3.739_15.peg

2. thiazole phosphate synthesis
   ATP + L-cysteine + 1-deoxy-D-xylulose 5-phosphate + L-tyrosine => 4-Hydroxy-benzyl alcohol + 4-Methyl-5-(2-phosphoethyl)-thiazole + L-alanine + AMP + CO2 + H2O + H+ + Diphosphate  (cytosol)
   Genes: (WP_000887711.1 or WP_000863522.1 or WP_000639682.1 or HMPREF1047_RS07500) and unknown genes
   MetaNetX MNXR69971

3. thiamine-phosphate diphosphorylase, EC 2.5.1.3
   2-Methyl-4-amino-5-hydroxymethylpyrimidine diphosphate + 4-Methyl-5-(2-phosphoethyl)-thiazole + H+ => Diphosphate + Thiamin monophosphate  (cytosol)
   Genes: HMPREF1047_RS05490
   MetaNetX MNXR55960

4. thiamine-phosphate kinase, EC 2.7.4.16
   ATP + Thiamin monophosphate => ADP + Thiamine diphosphate  (cytosol)
   Genes: HMPREF1047_RS04525 or WP_000637612.1

5. Thiamine-phosphate diphosphorylase
   2-Methyl-4-amino-5-hydroxymethylpyrimidine diphosphate + 4-Methyl-5-[2-(phosphonooxy)ethyl]-1,3-thiazole-2-carboxylate + 2 H+ <=> CO2 + Diphosphate + Thiamin monophosphate  (cytosol)
   Genes: 1095738.3.643_5.peg

6. Thiamin Pyrophosphokinase (Ec 2.7.6.2)
   ATP + Thiamin => AMP + H+ + Thiamine diphosphate  (cytosol)
   Genes: HMPREF1047_RS02550
   KEGG R00619; MetaNetX MNXR104886

7. thiaminase, EC 3.5.99.2
   H2O + Thiamin => 4-Amino-5-hydroxymethyl-2-methylpyrimidine + 4-Methyl-5-(2-hydroxyethyl)-thiazole + H+  (cytosol)
   Genes: HMPREF1047_RS05475 or (HMPREF1047_RS07730 or WP_000864598.1)
   MetaNetX MNXR5106

8. hydroxymethylpyrimidine kinase (ATP), EC 2.7.1.49
   4-Amino-5-hydroxymethyl-2-methylpyrimidine + ATP => 4-Amino-2-methyl-5-phosphomethylpyrimidine + ADP + H+  (cytosol)
   Genes: HMPREF1047_RS05495
   MetaNetX MNXR2985

9. phosphomethylpyrimidine kinase, EC 2.7.4.7
   4-Amino-2-methyl-5-phosphomethylpyrimidine + ATP => 2-Methyl-4-amino-5-hydroxymethylpyrimidine diphosphate + ADP  (cytosol)
   Genes: 1095738.3.644_18.peg
   MetaNetX MNXR69768

10. hydroxyethylthiazole kinase, EC 2.7.1.50
   4-Methyl-5-(2-hydroxyethyl)-thiazole + ATP => 4-Methyl-5-(2-phosphoethyl)-thiazole + ADP + H+  (cytosol)
   Genes: HMPREF1047_RS05485 or WP_001148668.1
   MetaNetX MNXR2946